One subsystem of SRR9274745.asm1 (Gibbons-Lab/2021_microbiome_course_data), a genome-scale metabolic model of an organism or community that the file does not name: 16 reactions and 20 genes.
The model file names no subsystems; reactions are grouped by the subsystem or pathway that their identifiers have in BiGG, VMH, KEGG or MetaCyc, so a group may be only a fragment of its pathway.

reaction | equation | compartment | EC | gene rule | PMID
Aspartate kinase | L-Aspartate + ATP ⇌ 4-Phospho-L-aspartate + ADP | cytosol | 2.7.2.4 | k141_32_41 or k141_49_48 | -
Aspartate-semialdehyde dehydrogenase | L-Aspartate 4-semialdehyde + NADP+ + Phosphate ⇌ 4-Phospho-L-aspartate + H+ + NADPH | cytosol | 1.2.1.11 | k141_49_50 | -
L-allo-threonine dehydrogenase | L-Allo-threonine + NADP+ ⇌ L-2-Amino-3-oxobutanoate + H+ + NADPH | cytosol | 1.1.1.381 | - | -
Homoserine dehydrogenase (NADPH) | L-Homoserine + NADP+ ⇌ L-Aspartate 4-semialdehyde + H+ + NADPH | cytosol | 1.1.1.3 | k141_48_33 or k141_49_48 | -
Dihydrodipicolinate synthase | L-Aspartate 4-semialdehyde + Pyruvate → 2,3-Dihydrodipicolinate + 2 H2O + H+ | cytosol | - | k141_32_22 | -
Dihydrodipicolinate reductase (NADPH) | 2,3-Dihydrodipicolinate + H+ + NADPH → NADP+ + 2,3,4,5-Tetrahydrodipicolinate | cytosol | 1.3.1.26 | k141_32_23 | -
Tetrahydrodipicolinate succinylase | H2O + Succinyl-CoA + 2,3,4,5-Tetrahydrodipicolinate → CoA + N-Succinyl-2-L-amino-6-oxoheptanedioate | cytosol | 2.3.1.117 | k141_59_62 or k141_66_87 | -
Succinyldiaminopimelate transaminase | 2-Oxoglutarate + N-Succinyl-LL-2,6-diaminoheptanedioate ⇌ L-Glutamate + N-Succinyl-2-L-amino-6-oxoheptanedioate | cytosol | 2.6.1.17 | k141_39_5 or k141_57_5 or k141_66_68 or k141_67_21 | -
Homoserine kinase | ATP + L-Homoserine → ADP + H+ + O-Phospho-L-homoserine | cytosol | 2.7.1.39 | k141_48_34 | -
Threonine synthase | H2O + O-Phospho-L-homoserine → Phosphate + L-Threonine | cytosol | 4.2.3.1 | k141_66_38 | -
Threonine aldolase | L-Threonine → Acetaldehyde + Glycine | cytosol | 4.1.2.48, 4.1.2.5 | k141_66_108 or k141_66_37 | -
Succinyl-diaminopimelate desuccinylase | H2O + N-Succinyl-LL-2,6-diaminoheptanedioate → LL-2,6-Diaminoheptanedioate + Succinate | cytosol | 3.5.1.18 | k141_48_42 | -
Diaminopimelate epimerase | LL-2,6-Diaminoheptanedioate ⇌ Meso-2,6-Diaminoheptanedioate | cytosol | 5.1.1.7 | k141_7_43 | -
Diaminopimelate decarboxylase | Meso-2,6-Diaminoheptanedioate + H+ → CO2 + L-Lysine | cytosol | 4.1.1.20 | k141_48_32 | -
Lysine decarboxylase | H+ + L-Lysine → 1,5-Diaminopentane + CO2 | cytosol | 4.1.1.18 | k141_30_25 | -
L-allo-Threonine Aldolase | L-Allo-threonine → Acetaldehyde + Glycine | cytosol | - | k141_66_37 | -

Genes: k141_49_50, k141_32_41, k141_49_48, k141_48_32, k141_7_43, k141_32_23, k141_32_22, k141_48_33, k141_48_34, k141_30_25, k141_48_42, k141_39_5, k141_57_5, k141_66_68, k141_67_21, k141_59_62, k141_66_87, k141_66_108, k141_66_37, k141_66_38

Subsystem: Threonine and Lysine Metabolism